# Cardiolipin Biosynthesis CL(10:0/i-12:0/a-13:0/17:0) (SMP0180343)

Organism: Homo sapiens
Category: Metabolic

## Reactions among these elements
1. Dihydroxyacetone phosphate + NADH => Glycerol 3-phosphate + NAD; enzyme: Glycerol-3-phosphate dehydrogenase [NAD(+)], cytoplasmic (GPD1)
2. Decanoyl-CoA + Glycerol 3-phosphate => Coenzyme A + LysoPA(10:0/0:0); enzyme: Glycerol-3-phosphate acyltransferase (GPAM), glycerol-3-phosphate acyltransferase
3. LysoPA(10:0/0:0) + Isododecanoyl-CoA => Coenzyme A + PA(10:0/i-12:0); enzyme: 1-Acyl-sn-glycerol-3-phosphate acyltransferase epsilon

## Proteins
Glycerol-3-phosphate dehydrogenase [NAD(+)], cytoplasmic (GPD1, P21695); 1-Acyl-sn-glycerol-3-phosphate acyltransferase epsilon (AGPAT5, Q9NUQ2); Phosphatidate cytidylyltransferase 2 (CDS2, O95674); CDP-diacylglycerol--glycerol-3-phosphate 3-phosphatidyltransferase, mitochondrial (PGS1, Q32NB8); Phosphatidylglycerophosphatase and protein-tyrosine phosphatase 1 (PTPMT1, Q8WUK0); Cardiolipin synthase (CRLS1, Q9UJA2); Glycerol-3-phosphate acyltransferase

## Genes in the diagram
GPAM

## Metabolites
Coenzyme A; Cytidine monophosphate; Cytidine triphosphate; Decanoyl-CoA; Dihydroxyacetone phosphate; Glycerol 3-phosphate; Hydrogen Ion; Isododecanoyl-CoA; LysoPA(10:0/0:0); NAD; NADH; PA(10:0/i-12:0); PG(16:0/16:0); Phosphate; Pyrophosphate; Water

## Summary
Cardiolipin (CL) is an important component of the inner mitochondrial membrane where it constitutes about 20% of the total lipid composition. It is essential for the optimal function of numerous enzymes that are involved in mitochondrial energy metabolism (Wikipedia). Cardiolipin biosynthesis occurs mainly in the mitochondria, but there also exists an alternative synthesis route for CDP-diacylglycerol that takes place in the endoplasmic reticulum. This second route may supplement this pathway. All membrane-localized enzymes are coloured dark green in the image. First, dihydroxyacetone phosphate (or glycerone phosphate) from glycolysis is used by the cytosolic enzyme glycerol-3-phosphate dehydrogenase [NAD(+)] to synthesize sn-glycerol 3-phosphate. Second, the mitochondrial outer membrane enzyme glycerol-3-phosphate acyltransferase esterifies an acyl-group to the sn-1 position of sn-glycerol 3-phosphate to form 1-acyl-sn-glycerol 3-phosphate (lysophosphatidic acid or LPA). Third, the enzyme 1-acyl-sn-glycerol-3-phosphate acyltransferase converts LPA into phosphatidic acid (PA or 1,2-diacyl-sn-glycerol 3-phosphate) by esterifying an acyl-group to the sn-2 position of the glycerol backbone. PA is then transferred to the inner mitochondrial membrane to continue cardiolipin synthesis. Fourth, magnesium-dependent phosphatidate cytidylyltransferase catalyzes the conversion of PA into CDP-diacylglycerol. Fifth, CDP-diacylglycerol--glycerol-3-phosphate 3-phosphatidyltransferase synthesizes phosphatidylglycerophosphate (PGP). Sixth, phosphatidylglycerophosphatase and protein-tyrosine phosphatase dephosphorylates PGP to form phosphatidylglycerol (PG). Last, cardiolipin synthase catalyzes the synthesis of cardiolipin by transferring a phosphatidyl group from a second CDP-diacylglycerol to PG. It requires a divalent metal cation cofactor.

## References
PMID 16678169, PMID 21173190, PMID 22409430, PMID 18238778, PMID 16460752, PMID 24549054, PMID 7772607, PMID 14702039, PMID 17974005